Organism: Mus musculus
Category: Metabolic
Propagated by homology from PW041398

Reactions among these elements:
1. Dihydroxyacetone phosphate + NADH => Glycerol 3-phosphate + NAD; enzyme: Glycerol-3-phosphate dehydrogenase [NAD(+)], cytoplasmic (Gpd1)
2. Isoeicosanoyl-CoA + Glycerol 3-phosphate => Coenzyme A + LysoPA(i-20:0/0:0); enzyme: Glycerol-3-phosphate acyltransferase (Gpam)
3. LysoPA(i-20:0/0:0) + Isohexadecanoyl-CoA => Coenzyme A + PA(i-20:0/i-16:0); enzyme: 1-Acyl-sn-glycerol-3-phosphate acyltransferase (Agpat2)
4. PA(i-20:0/i-16:0) + Water => DG(i-20:0/i-16:0/0:0) + Phosphate; enzyme: Phosphatidate phosphatase (Lpin1)
5. DG(i-20:0/i-16:0/0:0) + Isotridecanoyl-CoA => TG(i-20:0/i-16:0/i-13:0) + Coenzyme A; enzyme: Diacylglycerol O-acyltransferase

Proteins:
Glycerol-3-phosphate dehydrogenase [NAD(+)], cytoplasmic (Gpd1, P13707)

Metabolites:
Coenzyme A; DG(i-20:0/i-16:0/0:0); Dihydroxyacetone phosphate; Glycerol 3-phosphate; Hydrogen Ion; Isoeicosanoyl-CoA; Isohexadecanoyl-CoA; Isotridecanoyl-CoA; LysoPA(i-20:0/0:0); NAD; NADH; PA(i-20:0/i-16:0); Phosphate; TG(i-20:0/i-16:0/i-13:0); Water

Description:
A triglyceride (TG, triacylglycerol, TAG, or triacylglyceride) is an ester derived from glycerol and three fatty acids. Triglycerides are the main constituents of body fat in humans and other animals, as well as vegetable fat. They are also present in the blood to enable the bidirectional transference of adipose fat and blood glucose from the liver, and are a major component of human skin oils. (Wikipedia) De novo biosynthesis of triglycerides is also known as the phosphatidic acid pathway, and it is mainly associated with the liver and adipose tissue. All membrane-localized enzymes are coloured dark green in the image. First, dihydroxyacetone phosphate (or glycerone phosphate) from glycolysis is used by the cytosolic enzyme glycerol-3-phosphate dehydrogenase [NAD(+)] to synthesize sn-glycerol 3-phosphate. Second, the mitochondrial outer membrane enzyme glycerol-3-phosphate acyltransferase esterifies an acyl-group to the sn-1 position of sn-glycerol 3-phosphate to form 1-acyl-sn-glycerol 3-phosphate (lysophosphatidic acid or LPA). The next three steps are localized to the endoplasmic reticulum membrane. The enzyme 1-acyl-sn-glycerol-3-phosphate acyltransferase converts LPA into phosphatidic acid (1,2-diacyl-sn-glycerol 3-phosphate) by esterifying an acyl-group to the sn-2 position of the glycerol backbone. Next, magnesium-dependent phosphatidate phosphatase catalyzes the conversion of phosphatidic acid into diacylglycerol. Last, the enzyme diacylglycerol O-acyltransferase synthesizes triacylglycerol from diacylglycerol and a fatty acyl-CoA.

Pathway: De Novo Triacylglycerol Biosynthesis TG(i-20:0/i-16:0/i-13:0) (PW149586)